Benzoate degradation in Enterococcus faecalis ERV63
Subsystem of AGORA2 Enterococcus faecalis ERV63, a genome-scale metabolic model of Enterococcus faecalis ERV63, version 2.01. It holds 3 reactions and 2 genes.

1. 4-oxalocrotonate tautomerase (2HMCOXT), EC 5.3.2.6
   2-Hydroxymuconate ⇌ 4-Oxalocrotonate  (cytosol)
   Genes: HMPREF1336_RS15255

2. 4-Oxalocrotonate decarboxylase (OXALCDCL)
   H2O + H+ + 4-Oxalocrotonate ⇌ 4-Hydroxy-2-oxopentanoate + CO2  (cytosol)
   Genes: WP_002355939.1

3. 4-hydroxy-3-polyprenylbenzoate carboxy-lyase (HPPBZCL)
   2-Polyprenylphenol + CO2 ⇌ 4-Hydroxy-3-polyprenylbenzoate + H+  (cytosol)
   Genes: WP_002355939.1